formaldehyde oxidation II (glutathione-dependent) in an organism or community that the file does not name
Subsystem of bin_145 (David-Lee86/min-com-choc), a genome-scale metabolic model of an organism or community that the file does not name. It holds 3 reactions and 2 genes.

1. S-(hydroxymethyl)glutathione synthase (RXN-2961)
   formaldehyde + glutathione -> S-(hydroxymethyl)glutathione  (cytosol)

2. S-(hydroxymethyl)glutathione dehydrogenase (RXN-2962)
   S-(hydroxymethyl)glutathione + NAD(P)+ -> S-formylglutathione + NAD(P)H + H+  (cytosol)
   Genes: bin_145_contig7_87695_88804_-

3. S-Formylglutathione hydrolase (S-FORMYLGLUTATHIONE-HYDROLASE-RXN)
   S-formylglutathione + H2O -> H+ + formate + glutathione  (cytosol)
   Genes: bin_145_contig13_65283_66122_+